One subsystem of AGORA2 Haemophilus influenzae 6P18H1, a genome-scale metabolic model of Haemophilus influenzae 6P18H1, version 2.01: 3 reactions and 2 genes.
Reactions are grouped by the subsystem they have in other AGORA2 strains.

1. arabinose-5-phosphate isomerase, EC 5.3.1.13
   D-ribulose 5-phosphate(2-) <-> D-Arabinose 5-phosphate  (cytoplasm)
   Genes: CGSHI6P18H1_RS03310

2. L-ribulose-5-phosphate 3-epimerase
   L-Ribulose 5-phosphate <-> L-Xylulose 5-phosphate  (cytoplasm)
   Genes: 521004.3.1869_38.peg

3. xylose isomerase, EC 5.3.1.5
   aldehydo-D-xylose <-> D-xylulose  (cytoplasm)

Subsystem: Pentose and glucuronate interconversions